Tyrosine metabolism in Actinobacillus pleuropneumoniae serovar 13 str N273
Subsystem of AGORA2 Actinobacillus pleuropneumoniae serovar 13 str N273, a genome-scale metabolic model of Actinobacillus pleuropneumoniae serovar 13 str N273, version 2.01. It holds 7 reactions and 11 genes.

1. 3, 4-Dihydroxyphenylethyleneglycol:NAD+ Oxidoreductase (34DHOXPEGOX), EC 1.1.1.1
   3,4-Dihydroxymandelaldehyde + proton + Nicotinamide adenine dinucleotide - reduced <-> 3,4-Dihydroxyphenylethyleneglycol + Nicotinamide adenine dinucleotide  (cytosol)
   Genes: APPSER13_RS05345 or APPSER13_RS10330

2. Arogenate dehydrogenase (NAD+) (L_AROND), EC 1.3.1.43
   L-Arogenate + Nicotinamide adenine dinucleotide <-> Carbon dioxide + Nicotinamide adenine dinucleotide - reduced + L-tyrosine  (cytosol)
   Genes: 754262.3.203_10_23.peg

3. 2-iminoacetate synthase (2IMZS)
   S-Adenosyl-L-methionine + Nicotinamide adenine dinucleotide phosphate - reduced + L-tyrosine <-> 5-Deoxyadenosine + proton + Iminoglycine + L-methionine + Nicotinamide adenine dinucleotide phosphate + p-Cresol  (cytosol)
   Genes: 754262.3.591.peg

4. Tyrosine Transaminase (TYRTA), EC 2.6.1.1, 2.6.1.5, 2.6.1.57, 2.6.1.9
   2-Oxoglutarate + L-tyrosine <-> 3-(4-hydroxyphenyl)pyruvate + L-glutamate  (cytosol)
   Genes: 754262.3.2122_20.peg or 754262.3.2145_17_20.peg or 754262.3.2145_17_20.peg or 754262.3.719_21.peg or 754262.3.762_17_20.peg or 754262.3.762_17_20.peg

5. 3-Maleylpyruvate cis-trans-isomerase (MPTI)
   Maleylpyruvate <-> 3-Fumarylpyruvate  (cytosol)
   Genes: WP_005617490.1 or WP_005600503.1

6. prephenate dehydrogenase (PPND), EC 1.3.1.12
   Nicotinamide adenine dinucleotide + Prephenate -> 3-(4-hydroxyphenyl)pyruvate + Carbon dioxide + Nicotinamide adenine dinucleotide - reduced  (cytosol)
   Genes: 754262.3.203_10_23.peg

7. PrephenateNADP+ oxidoreductase(decarboxylating) (PPND2), EC 1.3.1.13
   Nicotinamide adenine dinucleotide phosphate + Prephenate -> 3-(4-hydroxyphenyl)pyruvate + Carbon dioxide + Nicotinamide adenine dinucleotide phosphate - reduced  (cytosol)
   Genes: APPSER13_RS00985

Genes: 754262.3.591.peg, APPSER13_RS05345, APPSER13_RS10330, 754262.3.203_10_23.peg, WP_005617490.1, WP_005600503.1, APPSER13_RS00985, 754262.3.2122_20.peg, 754262.3.2145_17_20.peg, 754262.3.719_21.peg, 754262.3.762_17_20.peg